Plant polysaccharide degradation in Selenomonas ruminantium L14
Subsystem of AGORA2 Selenomonas ruminantium L14, a genome-scale metabolic model of Selenomonas ruminantium L14, version 2.01. It holds 4 reactions and 4 genes.

1. a-galactosidase (stachyose), EC 3.2.1.22
   H2O + Stachyose <-> D-Galactose + Raffinose  (cytosol)
   Genes: Selenomonas_ruminantium_L14__.RAST.CDS.776
   MetaNetX MNXR35877

2. Raffinose galactohydrolase, EC 3.2.1.22
   H2O + Raffinose -> D-Galactose + Sucrose  (cytosol)
   Genes: Selenomonas_ruminantium_L14__.RAST.CDS.776
   MetaNetX MNXR32322

3. raffinose hydrolyzing enzyme, EC 3.2.1.26
   H2O + Raffinose -> D-Fructose + Melibiose  (cytosol)
   Genes: Selenomonas_ruminantium_L14__.RAST.CDS.252 or Selenomonas_ruminantium_L14__.RAST.CDS.413 or Selenomonas_ruminantium_L14__.RAST.CDS.126
   MetaNetX MNXR84097

4. a-galactosidase (melibiose), EC 3.2.1.22
   H2O + Melibiose -> D-Galactose + D-glucose  (cytosol)
   Genes: Selenomonas_ruminantium_L14__.RAST.CDS.776
   MetaNetX MNXR93706

Genes: Selenomonas_ruminantium_L14__.RAST.CDS.776, Selenomonas_ruminantium_L14__.RAST.CDS.252, Selenomonas_ruminantium_L14__.RAST.CDS.413, Selenomonas_ruminantium_L14__.RAST.CDS.126